Organism: Saccharomyces cerevisiae S288C
Source: YMDB

## Proteins
Probable 1-acyl-sn-glycerol-3-phosphate acyltransferase (SLC1, YDL052C, P33333); Glycerol-3-phosphate O-acyltransferase 1 (GPT1, YBL011W, P32784); Glycerol-3-phosphate O-acyltransferase 2 (GPT2, YKR067W, P36148); Lysophospholipid acyltransferase (ALE1, YOR175C, Q08548); CDP-diacylglycerol--glycerol-3-phosphate 3-phosphatidyltransferase (PGS1, YCL004W, P25578); Phosphatidate cytidylyltransferase (CDS1, YBR029C, P38221); Cardiolipin synthase (CRD1, YDL142C, Q07560); Lipase 5 (TGL5, YOR081C, Q12043); Lipase 4 (TGL4, YKR089C, P36165); Phosphatidylglycerophosphatase GEP4, mitochondrial (GEP4, YHR100C, P38812); Taz1p (N1NWI7); Cld1p (N1P9W4); Mitochondrial distribution and morphology protein 35 (MDM35, YKL053C-A, O60200); Mitochondrial distribution and morphology protein 10 (MDM10, YAL010C, P18409); Maintenance of mitochondrial morphology protein 1 (MMM1, YLL006W, P41800); Mitochondrial distribution and morphology protein 34 (MDM34, YGL219C, P53083); Phosphatidate cytidylyltransferase, mitochondrial (TAM41, YGR046W, P53230); Protein UPS1, mitochondrial (UPS1, YLR193C, Q05776); Lysophosphatidic acid:oleoyl-CoA acyltransferase 1 (LOA1, YPR139C, Q06508); Mitochondrial distribution and morphology protein 12 (MDM12, YOL009C, Q92328)

## Metabolites
Coenzyme A; Glycerol 3-phosphate; Pyrophosphate; LPA(16:0/0:0); Cytidine triphosphate; Palmityl-CoA; Dihydroxyacetone phosphate; Cytidine monophosphate; NADPH; NADP; hexadec-2-enoyl-CoA; palmitoyl-CoA; hydron; water; phosphate; PA(16:0/16:1(9Z)); CL(15:1(11Z)/16:1(11Z)/16:1(9Z)/25:1(11Z)); 1-MLCL(0:0/16:0/16:0/16:0); 2-MLCL(16:0/16:0/16:0/0:0); CDP-DG(15:1(11Z)/16:1(11Z)); CDP-DG(16:1(9Z)/25:1(11Z)); PA(15:1(11Z)/16:1(11Z)); PGP(15:1(11Z)/16:1(11Z)); PG(15:1(11Z)/16:1(11Z)); Glycerone phosphate

## Reactions of these enzymes among the pathway's metabolites
1. PA(15:1(11Z)/16:1(11Z)) + Hydrogen Ion + Cytidine triphosphate => Pyrophosphate + CDP-DG(15:1(11Z)/16:1(11Z)); enzyme: Phosphatidate cytidylyltransferase (CDS1), Phosphatidate cytidylyltransferase, mitochondrial (TAM41)
2. CDP-DG(15:1(11Z)/16:1(11Z)) + Glycerol 3-phosphate => PGP(15:1(11Z)/16:1(11Z)) + Hydrogen Ion + Cytidine monophosphate; enzyme: CDP-diacylglycerol--glycerol-3-phosphate 3-phosphatidyltransferase (PGS1)
3. PGP(15:1(11Z)/16:1(11Z)) + Water => Phosphate + PG(15:1(11Z)/16:1(11Z)); enzyme: Phosphatidylglycerophosphatase GEP4, mitochondrial (GEP4)
4. PG(15:1(11Z)/16:1(11Z)) + CDP-DG(16:1(9Z)/25:1(11Z)) => Cytidine monophosphate + Hydrogen Ion + CL(15:1(11Z)/16:1(11Z)/16:1(9Z)/25:1(11Z)); enzyme: Cardiolipin synthase (CRD1)
5. CL(15:1(11Z)/16:1(11Z)/16:1(9Z)/25:1(11Z)) => 1-MLCL(0:0/16:0/16:0/16:0); enzyme: Cld1p (N1P9W4)
6. 2-MLCL(16:0/16:0/16:0/0:0) => CL(15:1(11Z)/16:1(11Z)/16:1(9Z)/25:1(11Z)); enzyme: Taz1p (N1NWI7)

Pathway: Cardiolipin Biosynthesis CL(15:1(11Z)/16:1(11Z)/16:1(9Z)/25:1(11Z)) (PW012054)